fatty acid biosynthesis initiation (type I) in an organism or community that the file does not name
Subsystem of filtered-Reactions.tbl (DriesClose/Validation-PaRMMoSaHN), a genome-scale metabolic model of an organism or community that the file does not name. It holds 35 reactions and 9 genes.

- ATP + H2CO3 + Acetyl-CoA => Phosphate + H+ + ADP + Malonyl-CoA in the cytosol. Acetyl-CoA:carbon-dioxide ligase (ADP-forming) (EC 6.4.1.2), encoded by KDHFCO_09220 and KDHFCO_09225.
- Malonyl-CoA + ACP => CoA + Malonyl-acyl-carrierprotein- in the cytosol. Malonyl-CoA:[acyl-carrier-protein] S-malonyltransferase (EC 2.3.1.39), encoded by KDHFCO_09255 or KDHFCO_09475.
- H+ + Octanoyl-ACP + Malonyl-acyl-carrierprotein- => CO2 + 3-oxodecanoyl-acp + ACP in the cytosol. Octanoyl-[acyl-carrier protein]:malonyl-[acyl-carrier-protein] C-acyltransferase (decarboxylating) (EC 2.3.1.180), encoded by KDHFCO_09245 or KDHFCO_09265 or KDHFCO_09475.
- H+ + NADPH + 3-oxodecanoyl-acp => NADP + (R)-3-Hydroxydecanoyl-[acyl-carrier protein] in the cytosol. (3R)-3-Hydroxydecanoyl-[acyl-carrier-protein]:NADP+ oxidoreductase (EC 2.3.1.86), encoded by KDHFCO_09475.
- (R)-3-Hydroxydecanoyl-[acyl-carrier protein] <=> H2O + (2E)-Decenoyl-[acp] in the cytosol. (3R)-3-Hydroxybutanoyl-[acyl-carrier-protein] hydro-lyase (EC 4.2.1.59, 4.2.1.58, 4.2.1.60, 4.2.1.61), encoded by KDHFCO_02870 or KDHFCO_09235 or KDHFCO_09475.
- H+ + NADH + (2E)-Decenoyl-[acp] => NAD + Decanoyl-ACP in the cytosol. Decanoyl-[acyl-carrier protein]:malonyl-CoA C-acyltransferase(decarboxylating, oxoacyl- and enoyl-reducing) (EC 1.3.1.9), encoded by KDHFCO_02875 or KDHFCO_09475.
- H+ + Decanoyl-ACP + Malonyl-acyl-carrierprotein- => CO2 + 3-oxododecanoyl-acp + ACP in the cytosol. Decanoyl-[acyl-carrier protein]:malonyl-[acyl-carrier-protein] C-acyltransferase (decarboxylating) (EC 2.3.1.180), encoded by KDHFCO_09245 or KDHFCO_09265 or KDHFCO_09475.
- NADP + D-3-Hydroxydodecanoyl-[acp] <=> H+ + NADPH + 3-oxododecanoyl-acp in the cytosol. (3R)-3-Hydroxydodecanoyl-[acyl-carrier-protein]:NADP+ oxidoreductase (EC 2.3.1.86), encoded by KDHFCO_09475.
- Acetyl-CoA + ACP <=> CoA + Acetyl-ACP in the cytosol. acetyl-CoA:[acyl-carrier-protein] S-acetyltransferase (EC 2.3.1.180), encoded by KDHFCO_09265 or KDHFCO_09475.
- H+ + Malonyl-acyl-carrierprotein- + Acetyl-ACP => CO2 + Acetoacetyl-ACP + ACP in the cytosol. Acyl-[acyl-carrier-protein]:malonyl-[acyl-carrier-protein] C-acyltransferase (decarboxylating) (EC 2.3.1.180), encoded by KDHFCO_09245 or KDHFCO_09265 or KDHFCO_09475.
- NADP + (R)-3-Hydroxybutanoyl-[acyl-carrier protein] <=> H+ + NADPH + Acetoacetyl-ACP in the cytosol. (3R)-3-Hydroxybutanoyl-[acyl-carrier protein]:NADP+ oxidoreductase (EC 2.3.1.86), encoded by KDHFCO_09475.
- H+ + NADPH + (2E)-Decenoyl-[acp] => NADP + Decanoyl-ACP in the cytosol. Decanoyl-[acyl-carrier protein]:malonyl-CoA C-acyltransferase(decarboxylating, oxoacyl- and enoyl-reducing and thioester-hydrolysing) (EC 1.3.1.39, 1.3.1.10), encoded by KDHFCO_02875 or KDHFCO_09475.
- H+ + Myristoyl-ACP + Malonyl-acyl-carrierprotein- => CO2 + 3-oxohexadecanoyl-acp + ACP in the cytosol. Tetradecanoyl-[acyl-carrier protein]:malonyl-[acyl-carrier-protein] C-acyltransferase (decarboxylating) (EC 2.3.1.180), encoded by KDHFCO_09245 or KDHFCO_09265 or KDHFCO_09475.
- NADP + R-3-hydroxypalmitoyl-acyl-carrierprotein- <=> H+ + NADPH + 3-oxohexadecanoyl-acp in the cytosol. (3R)-3-Hydroxypalmitoyl-[acyl-carrier-protein]:NADP+ oxidoreductase (EC 2.3.1.86), encoded by KDHFCO_09475.
- H+ + Dodecanoyl-ACP + Malonyl-acyl-carrierprotein- => CO2 + 3-oxotetradecanoyl-acp + ACP in the cytosol. dodecanoyl-[acyl-carrier-protein]:malonyl-[acyl-carrier-protein] C-acyltransferase (decarboxylating) (EC 2.3.1.180), encoded by KDHFCO_09245 or KDHFCO_09265 or KDHFCO_09475.
- NADP + HMA <=> H+ + NADPH + 3-oxotetradecanoyl-acp in the cytosol. (3R)-3-Hydroxytetradecanoyl-[acyl-carrier-protein]:NADP+ oxidoreductase (EC 2.3.1.86), encoded by KDHFCO_09475.
- H+ + Butyryl-ACP + Malonyl-acyl-carrierprotein- => CO2 + 3-Oxohexanoyl-[acp] + ACP in the cytosol. butyryl-[acyl-carrier protein]:malonyl-[acyl-carrier-protein] C-acyltransferase (decarboxylating) (EC 2.3.1.180), encoded by KDHFCO_09245 or KDHFCO_09265 or KDHFCO_09475.
- NADP + D-3-Hydroxyhexanoyl-[acp] <=> H+ + NADPH + 3-Oxohexanoyl-[acp] in the cytosol. (3R)-3-Hydroxyhexanoyl-[acyl-carrier-protein]:NADP+ oxidoreductase (EC 2.3.1.86), encoded by KDHFCO_09475.
- H+ + Hexanoyl-ACP + Malonyl-acyl-carrierprotein- => CO2 + 3-oxooctanoyl-acp + ACP in the cytosol. hexanoyl-[acyl-carrier protein]:malonyl-[acyl-carrier-protein] C-acyltransferase (decarboxylating) (EC 2.3.1.180), encoded by KDHFCO_09245 or KDHFCO_09265 or KDHFCO_09475.
- NADP + (R)-3-Hydroxyoctanoyl-[acyl-carrier protein] <=> H+ + NADPH + 3-oxooctanoyl-acp in the cytosol. (3R)-3-Hydroxyoctanoyl-[acyl-carrier-protein]:NADP+ oxidoreductase (EC 2.3.1.86), encoded by KDHFCO_09475.
- H+ + NADH + But-2-enoyl-[acyl-carrier protein] => NAD + Butyryl-ACP in the cytosol. Butyryl-[acyl-carrier protein]:malonyl-CoA C-acyltransferase(decarboxylating, oxoacyl- and enoyl-reducing) (EC 1.3.1.9), encoded by KDHFCO_02875 or KDHFCO_09475.
- H+ + NADH + (2E)-Dodecenoyl-[acp] => NAD + Dodecanoyl-ACP in the cytosol. Dodecanoyl-[acyl-carrier protein]:malonyl-CoA C-acyltransferase(decarboxylating, oxoacyl- and enoyl-reducing) (EC 1.3.1.9), encoded by KDHFCO_02875 or KDHFCO_09475.
- D-3-Hydroxyhexanoyl-[acp] <=> H2O + (2E)-Hexenoyl-[acp] in the cytosol. (3R)-3-Hydroxybutanoyl-[acyl-carrier-protein] hydro-lyase (EC 4.2.1.59, 4.2.1.58, 4.2.1.60, 4.2.1.61), encoded by KDHFCO_02870 or KDHFCO_09235 or KDHFCO_09475.
- H+ + NADH + (2E)-Hexenoyl-[acp] => NAD + Hexanoyl-ACP in the cytosol. Hexanoyl-[acyl-carrier protein]:malonyl-CoA C-acyltransferase(decarboxylating, oxoacyl- and enoyl-reducing) (EC 1.3.1.9), encoded by KDHFCO_02875 or KDHFCO_09475.
- H+ + NADPH + (2E)-Hexenoyl-[acp] => NADP + Hexanoyl-ACP in the cytosol. Hexanoyl-[acyl-carrier protein]:oxoacyl- and enoyl-reducing and thioester-hydrolysing) (EC 1.3.1.10, 1.3.1.104, 1.3.1.39), encoded by KDHFCO_02875 or KDHFCO_09475.
- R-3-hydroxypalmitoyl-acyl-carrierprotein- <=> H2O + (2E)-Hexadecenoyl-[acp] in the cytosol. (3R)-3-Hydroxypalmitoyl-[acyl-carrier-protein] hydro-lyase (EC 4.2.1.59, 4.2.1.58, 4.2.1.60, 4.2.1.61), encoded by KDHFCO_02870 or KDHFCO_09235 or KDHFCO_09475.
- H+ + NADH + (2E)-Hexadecenoyl-[acp] => NAD + hexadecanoyl-acp in the cytosol. Hexadecanoyl-[acyl-carrier protein]:malonyl-CoA C-acyltransferase(decarboxylating, oxoacyl- and enoyl-reducing) (EC 1.3.1.9), encoded by KDHFCO_02875 or KDHFCO_09475.
- H+ + NADPH + (2E)-Hexadecenoyl-[acp] => NADP + hexadecanoyl-acp in the cytosol. Hexadecanoyl-[acyl-carrier protein:malonyl-CoA C-acyltransferase(decarboxylating, oxoacyl- and enoyl-reducing and thioester-hydrolysing) (EC 1.3.1.39, 1.3.1.10), encoded by KDHFCO_02875 or KDHFCO_09475.
- (R)-3-Hydroxyoctanoyl-[acyl-carrier protein] => H2O + (2E)-Octenoyl-[acp] in the cytosol. (3R)-3-Hydroxybutanoyl-[acyl-carrier-protein] hydro-lyase (EC 4.2.1.59, 4.2.1.58, 4.2.1.60, 4.2.1.61), encoded by KDHFCO_02870 or KDHFCO_09235 or KDHFCO_09475.
- H+ + NADH + (2E)-Octenoyl-[acp] => NAD + Octanoyl-ACP in the cytosol. Octanoyl-[acyl-carrier protein]:malonyl-CoA C-acyltransferase(decarboxylating, oxoacyl- and enoyl-reducing) (EC 1.3.1.9), encoded by KDHFCO_02875 or KDHFCO_09475.
- H+ + NADPH + (2E)-Octenoyl-[acp] => NADP + Octanoyl-ACP in the cytosol. Octanoyl-[acyl-carrier protein]:malonyl-CoA C-acyltransferase(decarboxylating, oxoacyl- and enoyl-reducing and thioester-hydrolysing) (EC 1.3.1.10, 1.3.1.104, 1.3.1.39), encoded by KDHFCO_02875 or KDHFCO_09475.
- HMA <=> H2O + (2E)-Tetradecenoyl-[acp] in the cytosol. (3R)-3-Hydroxypalmitoyl-[acyl-carrier-protein] hydro-lyase (EC 4.2.1.59, 4.2.1.58, 4.2.1.60, 4.2.1.61), encoded by KDHFCO_02870 or KDHFCO_09235 or KDHFCO_09475.
- H+ + NADH + (2E)-Tetradecenoyl-[acp] => NAD + Myristoyl-ACP in the cytosol. Tetradecanoyl-[acyl-carrier protein]:malonyl-CoA C-acyltransferase(decarboxylating, oxoacyl- and enoyl-reducing) (EC 1.3.1.9), encoded by KDHFCO_02875 or KDHFCO_09475.
- H+ + NADPH + (2E)-Tetradecenoyl-[acp] => NADP + Myristoyl-ACP in the cytosol. Tetradecanoyl-[acyl-carrier protein]:malonyl-CoA C-acyltransferase(decarboxylating, oxoacyl- and enoyl-reducing and thioester-hydrolysing) (EC 1.3.1.39, 1.3.1.10), encoded by KDHFCO_02875 or KDHFCO_09475.
- H+ + NADPH + (2E)-Dodecenoyl-[acp] => NADP + Dodecanoyl-ACP in the cytosol. Dodecanoyl-[acyl-carrier protein]: malonyl-CoA C-acyltransferase(decarboxylating, oxoacyl- and enoyl-reducing and thioester-hydrolysing) (EC 1.3.1.10, 1.3.1.104, 1.3.1.39), encoded by KDHFCO_02875 or KDHFCO_09475.

Genes: KDHFCO_09220, KDHFCO_09225, KDHFCO_02875, KDHFCO_09475, KDHFCO_02870, KDHFCO_09235, KDHFCO_09245, KDHFCO_09265, KDHFCO_09255